Reactions with no subsystem in an organism or community that the file does not name
Subsystem of iECO103_1326 (pascalaldo/bigg_models_data), a genome-scale metabolic model of an organism or community that the file does not name. It holds 21 reactions and 26 genes.

reaction | equation | compartment | EC | gene rule | PMID
DSBCGT: DsbC:glutathione thiotransferase | protein disulfide isomerase II (oxidized) + 2 Reduced glutathione => protein disulfide isomerase II (reduced) + Oxidized glutathione | periplasm | - | ECO103_3468 | -
DSBDR: DsbD reductase | fused thiol:disulfide interchange protein (oxidized) + Reduced thioredoxin => fused thiol:disulfide interchange protein (reduced) + Oxidized thioredoxin | cytosol | - | (ECO103_4931 and ECO103_3161) or (ECO103_4931 and ECO103_4384) | -
DSBGGT: DsbG:glutathione thiotransferase | periplasmic disulfide isomerase/thiol-disulphide oxidase (oxidized) + 2 Reduced glutathione => periplasmic disulfide isomerase/thiol-disulphide oxidase (reduced) + Oxidized glutathione | periplasm | - | ECO103_0613 | -
GRXR: glutaredoxin reductase | glutaredoxin (oxidized) + 2 Reduced glutathione => glutaredoxin (reduced) + Oxidized glutathione | cytosol | 1.8.4.2 | ECO103_1109 or ECO103_4569 or ECO103_1795 or ECO103_0893 | -
L-LACD2: L-Lactate dehydrogenase (ubiquinone) | L-Lactate + Ubiquinone-8 => Pyruvate + Ubiquinol-8 | cytosol | - | ECO103_4574 or (ECO103_0282 and ECO103_0283 and ECO103_0284) | -
L-LACD3: L-Lactate dehydrogenase (menaquinone) | L-Lactate + Menaquinone 8 => Menaquinol 8 + Pyruvate | cytosol | - | ECO103_4574 or (ECO103_0282 and ECO103_0283 and ECO103_0284) | -
Ec_biomass_iJO1366_WT_53p95M: E. coli biomass objective function (iJO1366) - WT - with 53.95 GAM estimate | 0.000223 10-Formyltetrahydrofolate [cytosol] + 0.000223 2-Demethylmenaquinol 8 [cytosol] + 2.5e-05 [2Fe-2S] iron-sulfur cluster [cytosol] + 0.000248 [4Fe-4S] iron-sulfur cluster [cytosol] + 0.000223 5-Methyltetrahydrofolate [cytosol] + 0.000279 Acetyl-CoA [cytosol] + 0.000223 Adenosylcobalamin [cytosol] + 0.499149 L-Alanine [cytosol] + 0.000223 S-Adenosyl-L-methionine [cytosol] + 0.28742 L-Arginine [cytosol] + 0.234232 L-Asparagine [cytosol] + 0.234232 L-Aspartate [cytosol] + 54.12 ATP [cytosol] + 0.000116 bis-molybdopterin guanine dinucleotide [cytosol] + 2e-06 Biotin [cytosol] + 0.004952 Calcium [cytosol] + 0.000223 chorismate [cytosol] + 0.004952 Chloride [cytosol] + 0.002944 cardiolipin (tetrahexadecanoyl, n-C16:0) [periplasm] + 0.00229 cardiolipin (tetrahexadec-9-enoyl, n-C16:1) [periplasm] + 0.00118 cardiolipin (tetraoctadec-11-enoyl, n-C18:1) [periplasm] + 0.000168 CoA [cytosol] + 2.4e-05 Co2+ [cytosol] + 0.008151 core oligosaccharide lipid A [extracellular space] + 0.129799 CTP [cytosol] + 0.000674 Cu2+ [cytosol] + 0.088988 L-Cysteine [cytosol] + 0.024805 dATP [cytosol] + 0.025612 dCTP [cytosol] + 0.025612 dGTP [cytosol] + 0.024805 dTTP [cytosol] + 0.000223 Enterochelin [cytosol] + 0.000223 FAD [cytosol] + 0.006388 Fe2+ [cytosol] + 0.007428 Fe3+ [cytosol] + 0.255712 L-Glutamine [cytosol] + 0.255712 L-Glutamate [cytosol] + 0.595297 Glycine [cytosol] + 0.154187 Glycogen [cytosol] + 0.000223 Reduced glutathione [cytosol] + 0.209121 GTP [cytosol] + 48.7529 H2O [cytosol] + 0.000223 Heme O [cytosol] + 0.092056 L-Histidine [cytosol] + 0.282306 L-Isoleucine [cytosol] + 0.18569 potassium [cytosol] + 0.437778 L-Leucine [cytosol] + 3e-06 lipoate (protein bound) [cytosol] + 0.333448 L-Lysine [cytosol] + 3.1e-05 Malonyl-CoA [cytosol] + 0.149336 L-Methionine [cytosol] + 0.008253 magnesium [cytosol] + 0.000223 5,10-Methylenetetrahydrofolate [cytosol] + 0.000658 Mn2+ [cytosol] + 7e-06 Molybdate [cytosol] + 7e-06 molybdopterin cytosine dinucleotide [cytosol] + 7e-06 molybdopterin guanine dinucleotide [cytosol] + 0.000223 Menaquinol 8 [cytosol] + 0.001345 two linked disacharide tripeptide murein units (uncrosslinked, middle of chain) [periplasm] + 0.000605 two disacharide linked murein units, tripeptide crosslinked tetrapeptide (A2pm->D-ala) (middle of chain) [periplasm] + 0.005381 two linked disacharide tetrapeptide murein units (uncrosslinked, middle of chain) [periplasm] + 0.005448 two disacharide linked murein units, tetrapeptide corsslinked tetrapeptide (A2pm->D-ala) (middle of chain) [periplasm] + 0.000673 three disacharide linked murein units (tetrapeptide crosslinked tetrapeptide (A2pm->D-ala) & tetrapeptide corsslinked tetrapeptide (A2pm->D-ala)) (middle of chain) [periplasm] + 0.001787 NAD+ [cytosol] + 4.5e-05 NADH [cytosol] + 0.000112 NADP+ [cytosol] + 0.000335 NADPH [cytosol] + 0.012379 Ammonium [cytosol] + 0.000307 nickel [cytosol] + 0.012366 phosphatidylethanolamine (dihexadecanoyl, n-C16:0) [cytosol] + 0.031798 phosphatidylethanolamine (dihexadecanoyl, n-C16:0) [periplasm] + 0.009618 phosphatidylethanolamine (dihexadec-9enoyl, n-C16:1) [cytosol] + 0.024732 phosphatidylethanolamine (dihexadec-9enoyl, n-C16:1) [periplasm] + 0.004957 phosphatidylethanolamine (dioctadec-11-enoyl, n-C18:1) [cytosol] + 0.012747 phosphatidylethanolamine (dioctadec-11-enoyl, n-C18:1) [periplasm] + 0.005707 Phosphatidylglycerol (dihexadecanoyl, n-C16:0) [cytosol] + 0.004892 Phosphatidylglycerol (dihexadecanoyl, n-C16:0) [periplasm] + 0.004439 Phosphatidylglycerol (dihexadec-9-enoyl, n-C16:1) [cytosol] + 0.003805 Phosphatidylglycerol (dihexadec-9-enoyl, n-C16:1) [periplasm] + 0.002288 Phosphatidylglycerol (dioctadec-11-enoyl, n-C18:1) [cytosol] + 0.001961 Phosphatidylglycerol (dioctadec-11-enoyl, n-C18:1) [periplasm] + 0.180021 L-Phenylalanine [cytosol] + 0.000223 Protoheme [cytosol] + 0.214798 L-Proline [cytosol] + 0.03327 Putrescine [cytosol] + 0.000223 Pyridoxal 5'-phosphate [cytosol] + 0.000223 Ubiquinol-8 [cytosol] + 0.000223 Riboflavin [cytosol] + 0.209684 L-Serine [cytosol] + 0.000223 Siroheme [cytosol] + 0.004126 Sulfate [cytosol] + 0.006744 Spermidine [cytosol] + 9.8e-05 Succinyl-CoA [cytosol] + 0.000223 5,6,7,8-Tetrahydrofolate [cytosol] + 0.000223 Thiamine diphosphate [cytosol] + 0.246506 L-Threonine [cytosol] + 0.055234 L-Tryptophan [cytosol] + 0.133993 L-Tyrosine [cytosol] + 5.5e-05 Undecaprenyl diphosphate [cytosol] + 0.140101 UTP [cytosol] + 0.411184 L-Valine [cytosol] + 0.000324 Zinc [cytosol] => 53.95 ADP [cytosol] + 53.95 H+ [cytosol] + 53.9459 Phosphate [cytosol] + 0.749831 Diphosphate [cytosol] | several | - | - | -
PPTHpp: Phosphonate hydrogenase (periplasm) | H2O + Phosphonate => H2 + Phosphate | periplasm | - | ECO103_0358 | -
SPODMpp: superoxide dismutase | 2 H+ + 2 Superoxide anion => Hydrogen peroxide + O2 | periplasm | 1.15.1.1 | ECO103_1787 | - Closed in the default model.
UROCANH: urocanate hydratase | H2O + Urocanate => 4-Imidazolone-5-propanoate | cytosol | - | - | - Closed in the default model.
FLDR: flavodoxin reductase NADPH | flavodoxin-oxidized + H+ + NADPH => flavodoxin-reduced + NADP+ | cytosol | 1.19.1.1, 1.19.1. | (ECO103_0681 and ECO103_4604) or (ECO103_3470 and ECO103_4604) | -
GSHPO: glutathione peroxidase | 2 Reduced glutathione + Hydrogen peroxide => Oxidized glutathione + 2 H2O | cytosol | - | ECO103_1854 | -
ODECOAI: Octadecenoyl coa cis trans isomerization | Octadecenoyl-CoA (n-C18:1CoA) => trans-Octadec-2-enoyl-CoA | cytosol | - | ECO103_4319 | -
FLAVNADR: Flavin NAD P H reductase | FAD + H+ + NADH => FADH2 + NAD+ | cytosol | - | ECO103_5127 | -
VPAMT: Valine pyruvate aminotransferase | 3-Methyl-2-oxobutanoate + L-Alanine => Pyruvate + L-Valine | cytosol | - | ECO103_4662 | -
Ec_biomass_iJO1366_core_53p95M: E. coli biomass objective function (iJO1366) - core - with 53.95 GAM estimate | 0.000223 10-Formyltetrahydrofolate [cytosol] + 2.6e-05 [2Fe-2S] iron-sulfur cluster [cytosol] + 0.000223 2-Octaprenyl-6-hydroxyphenol [cytosol] + 0.00026 [4Fe-4S] iron-sulfur cluster [cytosol] + 0.513689 L-Alanine [cytosol] + 0.000223 S-Adenosyl-L-methionine [cytosol] + 0.295792 L-Arginine [cytosol] + 0.241055 L-Asparagine [cytosol] + 0.241055 L-Aspartate [cytosol] + 54.1248 ATP [cytosol] + 0.000122 bis-molybdopterin guanine dinucleotide [cytosol] + 2e-06 Biotin [cytosol] + 0.005205 Calcium [cytosol] + 0.005205 Chloride [cytosol] + 0.000576 CoA [cytosol] + 2.5e-05 Co2+ [cytosol] + 0.133508 CTP [cytosol] + 0.000709 Cu2+ [cytosol] + 0.09158 L-Cysteine [cytosol] + 0.026166 dATP [cytosol] + 0.027017 dCTP [cytosol] + 0.027017 dGTP [cytosol] + 0.026166 dTTP [cytosol] + 0.000223 FAD [cytosol] + 0.006715 Fe2+ [cytosol] + 0.007808 Fe3+ [cytosol] + 0.26316 L-Glutamine [cytosol] + 0.26316 L-Glutamate [cytosol] + 0.612638 Glycine [cytosol] + 0.215096 GTP [cytosol] + 48.6015 H2O [cytosol] + 0.094738 L-Histidine [cytosol] + 0.290529 L-Isoleucine [cytosol] + 0.195193 potassium [cytosol] + 0.019456 KDO(2)-lipid IV(A) [extracellular space] + 0.450531 L-Leucine [cytosol] + 0.343161 L-Lysine [cytosol] + 0.153686 L-Methionine [cytosol] + 0.008675 magnesium [cytosol] + 0.000223 5,10-Methylenetetrahydrofolate [cytosol] + 0.000691 Mn2+ [cytosol] + 7e-06 Molybdate [cytosol] + 0.013894 two disacharide linked murein units, pentapeptide crosslinked tetrapeptide (A2pm->D-ala) (middle of chain) [periplasm] + 0.001831 NAD+ [cytosol] + 0.000447 NADP+ [cytosol] + 0.013013 Ammonium [cytosol] + 0.000323 nickel [cytosol] + 0.017868 phosphatidylethanolamine (dihexadecanoyl, n-C16:0) [cytosol] + 0.045946 phosphatidylethanolamine (dihexadecanoyl, n-C16:0) [periplasm] + 0.054154 phosphatidylethanolamine (dihexadec-9enoyl, n-C16:1) [cytosol] + 0.02106 phosphatidylethanolamine (dihexadec-9enoyl, n-C16:1) [periplasm] + 0.185265 L-Phenylalanine [cytosol] + 0.000223 Protoheme [cytosol] + 0.221055 L-Proline [cytosol] + 0.000223 Pyridoxal 5'-phosphate [cytosol] + 0.000223 Riboflavin [cytosol] + 0.215792 L-Serine [cytosol] + 0.000223 Siroheme [cytosol] + 0.004338 Sulfate [cytosol] + 0.000223 5,6,7,8-Tetrahydrofolate [cytosol] + 0.000223 Thiamine diphosphate [cytosol] + 0.253687 L-Threonine [cytosol] + 0.056843 L-Tryptophan [cytosol] + 0.137896 L-Tyrosine [cytosol] + 5.5e-05 Undecaprenyl diphosphate [cytosol] + 0.144104 UTP [cytosol] + 0.423162 L-Valine [cytosol] + 0.000341 Zinc [cytosol] => 53.95 ADP [cytosol] + 53.95 H+ [cytosol] + 53.9457 Phosphate [cytosol] + 0.773903 Diphosphate [cytosol] | several | - | - | -
TDECOAI: tetradecenoyl coa cis trans isomerization | Tetradecenoyl-CoA (n-C14:1CoA) => trans-Tetradec-2-enoyl-CoA | cytosol | - | ECO103_4319 | -
DAMPK: adenylate kinase | ATP + dAMP <=> ADP + dADP | cytosol | - | ECO103_0450 | -
HPAH: 2-oxo-hept-3-ene-1,7-dioate hydratase | 2-Hydroxyhepta-2-4-dienedioate + H2O <=> 2,4-Dihydroxyhept-2-enedioate | cytosol | - | ECO103_5132 | -
DKFPS2: 6 deoxy 5 ketofructose 1 phosphate synthase 2 (from fdp) | D-Fructose 1,6-bisphosphate + Methylglyoxal => 6-deoxy-5-ketofructose 1-phosphate + Glyceraldehyde 3-phosphate | cytosol | 2.2.1.11 | fbp2 | -
FFSDr: beta-fructofuranosidase | H2O + Sucrose 6-phosphate => D-Fructose + D-Glucose 6-phosphate | cytosol | - | ECO103_2888 | -

Genes: ECO103_3468, ECO103_4931, ECO103_3161, ECO103_4384, ECO103_0613, ECO103_1109, ECO103_4569, ECO103_1795, ECO103_0893, ECO103_4574, ECO103_0282, ECO103_0283, ECO103_0284, ECO103_0358, ECO103_1787, ECO103_0681, ECO103_4604, ECO103_3470, ECO103_1854, ECO103_4319, ECO103_5127, ECO103_4662, ECO103_0450, ECO103_5132, fbp2, ECO103_2888